AGORA2 Bacillus thuringiensis str Al Hakam: Histidine metabolism
Organism: Bacillus thuringiensis str Al Hakam
18 reactions and 19 genes.

reaction | equation | compartment | EC | gene rule | PMID
ATPPRT: ATP phosphoribosyltransferase | ATP + 5-Phospho-alpha-D-ribose 1-diphosphate -> Diphosphate + 1-(5-Phosphoribosyl)-ATP | cytosol | 2.4.2.17 | 412694.7.1461_2.peg | -
PRATPP: phosphoribosyl-ATP pyrophosphatase | H2O + 1-(5-Phosphoribosyl)-ATP -> H+ + Diphosphate + 1-(5-Phosphoribosyl)-AMP | cytosol | 3.6.1.31 | 412694.7.1469_4.peg | -
PRAMPC: phosphoribosyl-AMP cyclohydrolase | H2O + 1-(5-Phosphoribosyl)-AMP -> 1-(5-Phosphoribosyl)-5-[(5-phosphoribosylamino)methylideneamino]imidazole-4-carboxamide | cytosol | 3.5.4.19 | 412694.7.1468_5.peg | -
PRMICI: 1-(5-phosphoribosyl)-5-[(5-phosphoribosylamino)methylideneamino)imidazole-4-carboxamide isomerase | 1-(5-Phosphoribosyl)-5-[(5-phosphoribosylamino)methylideneamino]imidazole-4-carboxamide <-> 5-[(5-phospho-1-deoxyribulos-1-ylamino)methylideneamino]-1-(5-phosphoribosyl)imidazole-4-carboxamide | cytosol | 5.3.1.16 | 412694.7.1466_6.peg | -
IG3PS: Imidazole-glycerol-3-phosphate synthase | L-glutamine + 5-[(5-phospho-1-deoxyribulos-1-ylamino)methylideneamino]-1-(5-phosphoribosyl)imidazole-4-carboxamide -> 5-Amino-1-(5-Phospho-D-ribosyl)imidazole-4-carboxamide + D-erythro-1-(Imidazol-4-yl)glycerol 3-phosphate + L-glutamate + H+ | cytosol | 2.4.2.- | 412694.7.1465_7.peg | -
IGPDH: imidazoleglycerol-phosphate dehydratase | D-erythro-1-(Imidazol-4-yl)glycerol 3-phosphate -> H2O + 3-(Imidazol-4-yl)-2-oxopropyl phosphate | cytosol | 4.2.1.19 | 412694.7.1464_8.peg | -
HSTPTr: Histidinol-phosphate aminotransferase (EC 2.6.1.9) | 2-Oxoglutarate + L-Histidinol phosphate <-> L-glutamate + 3-(Imidazol-4-yl)-2-oxopropyl phosphate | cytosol | 2.6.1.9 | 412694.7.1573_9.peg or 412694.7.2962_9.peg | -
HISTP: histidinol-phosphatase | H2O + L-Histidinol phosphate -> L-Histidinol + phosphate | cytosol | 3.1.3.15 | 412694.7.1470_11.peg or 412694.7.2233_14.peg | -
HISTD: histidinol dehydrogenase | H2O + L-Histidinol + 2 NAD+ -> 3 H+ + L-histidine + 2 NADH | cytosol | 1.1.1.23 | 412694.7.1463_15.peg | -
HISD: Histidase | L-histidine -> Ammonium + Urocanate | cytosol | 4.3.1.3 | BALH_RS18015 | -
URCN: Urocanase | H2O + Urocanate -> 4-Imidazolone-5-propanoate | cytosol | 4.2.1.49 | BALH_RS18010 | -
IZPN: Imidazolonepropionase | 4-Imidazolone-5-propanoate + H2O -> N-Formimidoyl-L-glutamate + H+ | cytosol | 3.5.2.7 | BALH_RS18005 | -
FGLU: formimidoylglutamase | N-Formimidoyl-L-glutamate + H2O + H+ -> Formamide + L-glutamate | cytosol | 3.5.3.8 | BALH_RS18000 | -
GluForTx: Glutamate Formimidoyltransferase | N-Formimidoyl-L-glutamate + H+ + 5,6,7,8-Tetrahydrofolate -> 5-Formiminotetrahydrofolate + L-glutamate | cytosol | 2.1.2.5, 4.3.1.4 | - | -
HISTDOX: L-histidinol:NAD+ oxidoreductase | L-Histidinol + NAD+ <-> H+ + L-Histidinal + NADH | cytosol | - | BALH_RS07280 | -
HISTLOX: L-histidinal:NAD+ oxidoreductase | H2O + L-Histidinal + NAD+ -> 2 H+ + L-histidine + NADH | cytosol | - | BALH_RS07280 | -
IMACTD: Imidazole Acetaldeyde Dehydrogenase | H2O + imidazole-4-acetaldehyde + NAD+ -> 2 H+ + imidazol-4-ylacetate + NADH | cytosol | 1.2.1.3 | BALH_RS17510 or BALH_RS06655 | -
INHINDH: iad[c] amidohydrolase | H2O + Indole-3-acetamide -> indole-3-acetate + Ammonium | cytosol | 3.5.1.4 | BALH_RS19950 | -